aromatic biogenic amine degradation (bacteria) in Akkermansia muciniphila
Subsystem of YL44 (AGStecher/OMM12-Resource), a genome-scale metabolic model of Akkermansia muciniphila. It holds 18 reactions and 2 genes.

1. Tryptamine:oxygen oxidoreductase(deaminating)(flavin-containing), EC 1.4.3.4, 1.4.3.9
   H2O + O2 + Tryptamine -> H2O2 + NH3 + Indoleacetaldehyde  (cytosol)
   Genes: QQR32890_1 or QQR33577_1

2. Tyramine:oxygen oxidoreductase(deaminating)(flavin-containing), EC 1.4.3.4, 1.4.3.9
   H2O + O2 + Tyramine -> H2O2 + NH3 + 4-Hydroxyphenylacetaldehyde  (cytosol)
   Genes: QQR32890_1 or QQR33577_1

3. Aminoacetone:oxygen oxidoreductase(deaminating)(flavin-containing), EC 1.4.3.4, 1.4.3.9
   H2O + O2 + Aminoacetone -> H2O2 + NH3 + 2-Oxopropanal  (cytosol)
   Genes: QQR32890_1 or QQR33577_1

4. 4-[(1R)-2-Amino-1-hydroxyethyl]-1,2-benzenediol:oxygen oxidoreductase(deaminating)(flavin-containing), EC 1.4.3.4, 1.4.3.9
   H2O + O2 + Arterenol -> H2O2 + NH3 + 3,4-Dihydroxymandelaldehyde  (cytosol)
   Genes: QQR32890_1 or QQR33577_1

5. Phenethylamine:oxygen oxidoreductase (deaminating), EC 1.4.3.4, 1.4.3.9
   H2O + O2 + Phenethylamine -> H2O2 + NH3 + alpha-Tolualdehyde  (cytosol)
   Genes: QQR32890_1 or QQR33577_1

6. 5-Hydroxytryptamine:oxygen oxidoreductase(deaminating)(flavin-containing), EC 1.4.3.4, 1.4.3.9
   H2O + O2 + Serotonin -> H2O2 + NH3 + 5-Hydroxyindoleacetaldehyde  (cytosol)
   Genes: QQR32890_1 or QQR33577_1

7. 4-[(1R)-1-Hydroxy-2-(methylamino)ethyl]-1,2-benzenediol:oxygen oxidoreductase(deaminating)(flavin-containing), EC 1.4.3.4, 1.4.3.9
   H2O + O2 + L-Adrenaline -> H2O2 + 3,4-Dihydroxymandelaldehyde + Methanamine  (cytosol)
   Genes: QQR32890_1 or QQR33577_1

8. N-Acetylputrescine:oxygen oxidoreductase(deaminating)(flavin-containing), EC 1.4.3.4, 1.4.3.9
   H2O + O2 + N-Acetylputrescine -> H2O2 + NH3 + N4-Acetylaminobutanal  (cytosol)
   Genes: QQR32890_1 or QQR33577_1

9. 4-(2-Aminoethyl)-1,2-benzenediol:oxygen oxidoreductase(deaminating)(flavin-containing), EC 1.4.3.4, 1.4.3.9
   H2O + O2 + Dopamine -> H2O2 + NH3 + Protocatechuatealdehyde  (cytosol)
   Genes: QQR32890_1 or QQR33577_1

10. N-Methylhistamine:oxygen oxidoreductase (deaminating) (copper-containing), EC 1.4.3.4, 1.4.3.9
   H2O + O2 + 3-Methylhistamine -> H2O2 + NH3 + Methylimidazoleacetaldehyde  (cytosol)
   Genes: QQR32890_1 or QQR33577_1

11. 3-Methoxytyramine:oxygen oxidoreductase (deaminating) (copper-containing), EC 1.4.3.4, 1.4.3.9
   H2O + O2 + 3-Methoxytyramine -> H2O2 + NH3 + 3-Methoxy-4-hydroxyphenylacetaldehyde  (cytosol)
   Genes: QQR32890_1 or QQR33577_1

12. L-Normetanephrine:oxygen oxidoreductase (deaminating) (copper-containing), EC 1.4.3.4, 1.4.3.9
   H2O + O2 + L-Normetanephrine -> H2O2 + NH3 + 3-Methoxy-4-hydroxyphenylglycolaldehyde  (cytosol)
   Genes: QQR32890_1 or QQR33577_1

13. L-Metanephrine:oxygen oxidoreductase (deaminating) (flavin-containing), EC 1.4.3.4, 1.4.3.9
   H2O + O2 + L-Metanephrine -> H2O2 + Methanamine + 3-Methoxy-4-hydroxyphenylglycolaldehyde  (cytosol)
   Genes: QQR32890_1 or QQR33577_1

14. 3-Hydroxykynurenamine:oxygen oxidoreductase(deaminating)(flavin-containing), EC 1.4.3.4, 1.4.3.9
   O2 + 3-Hydroxykynurenamine -> H2O2 + NH3 + Quinoline-4,8-diol  (cytosol)
   Genes: QQR32890_1 or QQR33577_1

15. 5-Hydroxykynurenamine:oxygen oxidoreductase(deaminating)(flavin-containing), EC 1.4.3.4, 1.4.3.9
   O2 + 5-Hydroxykynurenamine -> H2O2 + NH3 + Quinoline-4,6-diol  (cytosol)
   Genes: QQR32890_1 or QQR33577_1

16. didemethylcitalopram:oxygen oxidoreductase(deaminating)(flavin-containing), EC 1.4.3.4, 1.4.3.9
   H2O + O2 + Didemethylcitalopram -> H2O2 + NH3 + Citalopram aldehyde  (cytosol)
   Genes: QQR32890_1 or QQR33577_1

17. Citalopram:oxygen oxidoreductase(deaminating)(flavin-containing), EC 1.4.3.4, 1.4.3.9
   H2O + O2 + Citalopram -> H2O2 + Citalopram aldehyde + (CH3)2NH  (cytosol)
   Genes: QQR32890_1 or QQR33577_1

18. Demethylcitalopram:oxygen oxidoreductase(deaminating)(flavin-containing), EC 1.4.3.4, 1.4.3.9
   H2O + O2 + Demethylcitalopram -> H2O2 + Methanamine + Citalopram aldehyde  (cytosol)
   Genes: QQR32890_1 or QQR33577_1